A KEGG organism pathway
Organism: Acinetobacter baumannii D1279779 (Prokaryotes > Bacteria > other Gammaproteobacteria > Acinetobacter)
Projected from a reference pathway through KEGG orthologs, so not all of it need apply to this organism.

Reaction sequence 1
(1) UDP => dUDP. dUDP + Thioredoxin disulfide + H2O <=> Thioredoxin + UDP (R02018, EC 1.17.4.1). Catalysed by ribonucleoside-diphosphate reductase alpha chain: nrdA (ABD1_06990); ribonucleoside-diphosphate reductase beta chain: nrdB (ABD1_06970).
(2) dUDP <=> dUTP. ATP + dUDP <=> ADP + dUTP (R02331, EC 2.7.4.6). Catalysed by nucleoside-diphosphate kinase: ndk (ABD1_04690).
(3) dUTP => dUMP. dUTP + H2O <=> dUMP + Diphosphate (R02100, EC 3.6.1.23). Catalysed by dUTP diphosphatase: dut (ABD1_08320).
(4) dUMP => dTMP. dUMP + 5,10-Methylenetetrahydrofolate <=> Dihydrofolate + dTMP (R02101, EC 2.1.1.45). Catalysed by thymidylate synthase: thyA (ABD1_04290).
(5) dTMP => dTDP. ATP + dTMP <=> ADP + dTDP (R02094, EC 2.7.4.9). Catalysed by dTMP kinase: tmk (ABD1_25150).
(6) dTDP <=> dTTP. ATP + dTDP <=> ADP + dTTP (R02093, EC 2.7.4.6). Catalysed by nucleoside-diphosphate kinase: ndk.

Reaction sequence 2
(1) UMP <=> UDP. ATP + UMP <=> ADP + UDP (R00158, EC 2.7.4.22). Catalysed by uridylate kinase: pyrH (ABD1_20010).
(2) UDP <=> UTP. ATP + UDP <=> ADP + UTP (R00156, EC 2.7.4.6). Catalysed by nucleoside-diphosphate kinase: ndk.
(3) UTP => CTP. ATP + UTP + Ammonia <=> ADP + Orthophosphate + CTP (R00571, EC 6.3.4.2). Catalysed by CTP synthase: pyrG (ABD1_19190). Alternatively: ATP + UTP + L-Glutamine + H2O <=> ADP + Orthophosphate + CTP + L-Glutamate (R00573, EC 6.3.4.2). Catalysed by CTP synthase: pyrG.
(4) CTP <=> CDP. ATP + CDP <=> ADP + CTP (R00570, EC 2.7.4.6). Catalysed by nucleoside-diphosphate kinase: ndk.

Reaction sequence 3
(1) ADP => dADP. dADP + Thioredoxin disulfide + H2O <=> Thioredoxin + ADP (R02017, EC 1.17.4.1). Catalysed by ribonucleoside-diphosphate reductase alpha chain: nrdA; ribonucleoside-diphosphate reductase beta chain: nrdB.
(2) dADP => dATP. ATP + dADP <=> ADP + dATP (R01137, EC 2.7.4.6). Catalysed by nucleoside-diphosphate kinase: ndk.
(3) New starting compound: GDP => dGDP. dGDP + Thioredoxin disulfide + H2O <=> GDP + Thioredoxin (R02019, EC 1.17.4.1). Catalysed by ribonucleoside-diphosphate reductase alpha chain: nrdA; ribonucleoside-diphosphate reductase beta chain: nrdB.
(4) dGDP => dGTP. ATP + dGDP <=> ADP + dGTP (R01857, EC 2.7.4.6). Catalysed by nucleoside-diphosphate kinase: ndk.
(5) New starting compound: CDP => dCDP. dCDP + Thioredoxin disulfide + H2O <=> Thioredoxin + CDP (R02024, EC 1.17.4.1). Catalysed by ribonucleoside-diphosphate reductase alpha chain: nrdA; ribonucleoside-diphosphate reductase beta chain: nrdB.
(6) dCDP <=> dCTP. ATP + dCDP <=> ADP + dCTP (R02326, EC 2.7.4.6). Catalysed by nucleoside-diphosphate kinase: ndk.
(7) New starting compound: UDP => dUDP. Reaction R02018 (nrdA, nrdB), as in step 1 of reaction sequence 1.
(8) dUDP <=> dUTP. Reaction R02331 (ndk), as in step 2 of reaction sequence 1.

Reaction sequence 4
(1) L-Glutamine => Carbamoyl phosphate. 2 ATP + L-Glutamine + HCO3- + H2O <=> 2 ADP + Orthophosphate + L-Glutamate + Carbamoyl phosphate (R00575, EC 6.3.5.5). Catalysed by carbamoyl-phosphate synthase large subunit: carB (ABD1_26380); carbamoyl-phosphate synthase small subunit: carA (ABD1_26370).
(2) Carbamoyl phosphate => N-Carbamoyl-L-aspartate. Carbamoyl phosphate + L-Aspartate <=> Orthophosphate + N-Carbamoyl-L-aspartate (R01397, EC 2.1.3.2). Catalysed by aspartate carbamoyltransferase catalytic subunit: pyrB (ABD1_12020).
(3) N-Carbamoyl-L-aspartate <=> (S)-Dihydroorotate. (S)-Dihydroorotate + H2O <=> N-Carbamoyl-L-aspartate (R01993, EC 3.5.2.3). Catalysed by dihydroorotase: pyrC (ABD1_10820), pyrX (ABD1_12030).
(4) (S)-Dihydroorotate <=> Orotate. (S)-Dihydroorotate + Quinone <=> Orotate + Hydroquinone (R01868, EC 1.3.5.2). Catalysed by dihydroorotate dehydrogenase: pyrD (ABD1_22490).
(5) Orotate + 5-Phospho-alpha-D-ribose 1-diphosphate <=> Orotidine 5'-phosphate. Orotidine 5'-phosphate + Diphosphate <=> Orotate + 5-Phospho-alpha-D-ribose 1-diphosphate (R01870, EC 2.4.2.10). Catalysed by orotate phosphoribosyltransferase: pyrE (ABD1_32370).
(6) Orotidine 5'-phosphate => UMP. Orotidine 5'-phosphate <=> UMP + CO2 (R00965, EC 4.1.1.23). Catalysed by orotidine-5'-phosphate decarboxylase: pyrF (ABD1_15840).

Further reactions
* 3-Ureidopropionate => beta-Alanine. 3-Ureidopropionate + H2O <=> beta-Alanine + CO2 + Ammonia (R00905, EC 3.5.1.6). Catalysed by beta-ureidopropionase / N-carbamoyl-L-amino-acid hydrolase: allC (ABD1_05490).
* (R)-3-Ureidoisobutyrate => (R)-3-Amino-2-methylpropanoate. (R)-3-Ureidoisobutyrate + H2O <=> (R)-3-Amino-2-methylpropanoate + CO2 + Ammonia (R04666, EC 3.5.1.6). Catalysed by beta-ureidopropionase / N-carbamoyl-L-amino-acid hydrolase: allC.
* Uracil => (Z)-3-Ureidoacrylate peracid. Uracil + Reduced FMN + Oxygen <=> (Z)-3-Ureidoacrylate peracid + FMN (R09936, EC 1.14.99.46). Catalysed by flavin reductase: ABD1_06840.
* 3-Oxopropanoate => 3-Hydroxypropanoate. 3-Hydroxypropanoate + NADP+ <=> 3-Oxopropanoate + NADPH + H+ (R09289, EC 1.1.1.-). Catalysed by 3-hydroxy acid dehydrogenase / malonic semialdehyde reductase: ABD1_25000.
* Uracil => UMP. UMP + Diphosphate <=> Uracil + 5-Phospho-alpha-D-ribose 1-diphosphate (R00966, EC 2.4.2.9). Catalysed by uracil phosphoribosyltransferase: upp (ABD1_07170).
* UMP => Uridine. UMP + H2O <=> Uridine + Orthophosphate (R00963, EC 3.1.3.5). Catalysed by 5'-nucleotidase: ABD1_17490; 5'/3'-nucleotidase: surE (ABD1_24200).
* Uridine <=> Uracil. Uridine + Orthophosphate <=> Uracil + alpha-D-Ribose 1-phosphate (R01876, EC 2.4.2.2). Catalysed by purine/pyrimidine-nucleoside phosphorylase: ABD1_02990.
* dUMP => dUDP. ATP + dUMP <=> ADP + dUDP (R02098, EC 2.7.4.9). Catalysed by dTMP kinase: tmk.
* dUMP => Deoxyuridine. dUMP + H2O <=> Deoxyuridine + Orthophosphate (R02102, EC 3.1.3.5). Catalysed by 5'-nucleotidase: ABD1_17490; 5'/3'-nucleotidase: surE.
* dTMP => Thymidine. dTMP + H2O <=> Thymidine + Orthophosphate (R01569, EC 3.1.3.5). Catalysed by 5'-nucleotidase: ABD1_17490; 5'/3'-nucleotidase: surE.
* Thymidine <=> Thymine + 2-Deoxy-D-ribose 1-phosphate. Thymidine + Orthophosphate <=> Thymine + 2-Deoxy-D-ribose 1-phosphate (R01570, EC 2.4.2.2). Catalysed by purine/pyrimidine-nucleoside phosphorylase: ABD1_02990.
* dTTP => dTMP. dTTP + H2O <=> dTMP + Diphosphate (R11323, EC 3.6.1.9, 3.6.1.-). Catalysed by nucleoside triphosphate diphosphatase: mazG (ABD1_05870); nucleoside triphosphate pyrophosphatase: ABD1_27250.
* UTP => UMP. UTP + H2O <=> UMP + Diphosphate (R00662, EC 3.6.1.9, 3.6.1.-). Catalysed by nucleoside triphosphate diphosphatase: mazG; nucleoside triphosphate pyrophosphatase: ABD1_27250.
* CTP => CMP. CTP + H2O <=> CMP + Diphosphate (R00515, EC 3.6.1.9, 3.6.1.-). Catalysed by nucleoside triphosphate diphosphatase: mazG; nucleoside triphosphate pyrophosphatase: ABD1_27250.
* Cytosine <=> Cytidine. Cytidine + Orthophosphate <=> Cytosine + alpha-D-Ribose 1-phosphate (R02296, EC 2.4.2.2). Catalysed by purine/pyrimidine-nucleoside phosphorylase: ABD1_02990.
* CMP => Cytidine. CMP + H2O <=> Cytidine + Orthophosphate (R00511, EC 3.1.3.5). Catalysed by 5'-nucleotidase: ABD1_17490; 5'/3'-nucleotidase: surE.
* CMP <=> CDP. ATP + CMP <=> ADP + CDP (R00512, EC 2.7.4.25). Catalysed by CMP/dCMP kinase: cmk (ABD1_15800).
* dCMP => Deoxycytidine. dCMP + H2O <=> Deoxycytidine + Orthophosphate (R01664, EC 3.1.3.5). Catalysed by 5'-nucleotidase: ABD1_17490; 5'/3'-nucleotidase: surE.
* dCMP <=> dCDP. ATP + dCMP <=> ADP + dCDP (R01665, EC 2.7.4.25). Catalysed by CMP/dCMP kinase: cmk.
* 2'-Deoxy-5-hydroxymethylcytidine-5'-diphosphate => 2'-Deoxy-5-hydroxymethylcytidine-5'-triphosphate. 2'-Deoxy-5-hydroxymethylcytidine-5'-diphosphate + ATP <=> 2'-Deoxy-5-hydroxymethylcytidine-5'-triphosphate + ADP (R00139, EC 2.7.4.6). Catalysed by nucleoside-diphosphate kinase: ndk.
* dCTP => dUTP. dCTP + H2O <=> dUTP + Ammonia (R02325, EC 3.5.4.13). Catalysed by dCTP deaminase: dcd (ABD1_07410).
* 3'-UMP => Uridine. 3'-UMP + H2O <=> Uridine + Orthophosphate (R01877, EC 3.1.3.6). Catalysed by 5'/3'-nucleotidase: surE.
* 3'-CMP => Cytidine. 3'-CMP + H2O <=> Cytidine + Orthophosphate (R02370, EC 3.1.3.6). Catalysed by 5'/3'-nucleotidase: surE.

The pathway described above: Pyrimidine metabolism - Acinetobacter baumannii D1279779
KEGG pathway abad00240
Class: Metabolism > Nucleotide metabolism

Modules complete in this genome
* Pyrimidine ribonucleotide biosynthesis, UMP => UDP/UTP,CDP/CTP (M00052)
* Deoxyribonucleotide biosynthesis, ADP/GDP/CDP/UDP => dATP/dGTP/dCTP/dUTP (M00053)
* Pyrimidine deoxyribonucleotide biosynthesis, UDP => dTTP (M00938)
